2702.505 (emmamglass/bacterialvaginosis_interactions): Nicotinate and nicotinamide metabolism
Organism: Gardnerella vaginalis
12 reactions and 13 genes.
The model file names no subsystems; reactions are grouped by the subsystem or pathway that their identifiers have in BiGG, VMH, KEGG or MetaCyc, so a group may be only a fragment of its pathway.
Identifiers like gvg:HMPREF0421_20594 are KEGG genes, often of other species, which seem to stand in for this genome's matching genes.

1. Rxnbwi-19.X, EC 2.7.1.23
   ATP + NAD <-> NADP + ADP + H+  (cytosol)
   Genes: gvg:HMPREF0421_20594

2. NAD diphosphatase, EC 3.6.1.22, 3.6.1.9
   H2O + NAD -> AMP + 2 H+ + Nicotinamide ribonucleotide  (cytosol)
   Genes: poc:NCTC13071_01717

3. Nicotinamide ribonucleotide phosphohydrolase, EC 3.1.3.5
   Nicotinamide ribonucleotide + H2O <-> N-Ribosylnicotinamide + Phosphate  (cytosol)
   Genes: bih:BIP78_1623

4. N-ribosylnicotinamide ribohydrolase, EC 3.2.2.-, 3.2.2.1
   H2O + N-Ribosylnicotinamide -> Nicotinamide + beta-D-Ribofuranose + H+  (cytosol)
   Genes: gvg:HMPREF0421_21146 or gvg:HMPREF0421_20900 or gvh:HMPREF9231_1032

5. Nicotinamidase, EC 3.5.1.19, 3.5.1.4
   H2O + Nicotinamide <-> NH3 + Niacin  (cytosol)
   Genes: tep:TepRe1_1603

6. Nicotinate Phosphoribosyltransferase, EC 2.4.2.11
   Nicotinate ribonucleotide + PPi <-> Niacin + PRPP  (cytosol)
   Genes: aaxa:NCTC10138_01451 or gvh:HMPREF9231_0401

7. Atp:Nicotinamide-Nucleotide Adenylyltransferase, Nucleus, EC 2.7.7.1, 2.7.7.18
   ATP + Nicotinamide ribonucleotide <-> NAD + PPi  (cytosol)
   Genes: mul:MUL_3692 or gvg:HMPREF0421_20862

8. Nicotinamide-D-ribonucleotide amidohydrolase, EC 3.5.1.42
   H2O + Nicotinamide ribonucleotide <-> NH3 + Nicotinate ribonucleotide  (cytosol)
   Genes: gvg:HMPREF0421_20869

9. Nicotinate D-ribonucleotide phosphohydrolase, EC 3.1.3.5
   H2O + Nicotinate ribonucleotide -> Nicotinate D-ribonucleoside + Phosphate  (cytosol)
   Genes: bih:BIP78_1623

10. Atp:Nicotinamide-Nucleotide Adenylyltransferase, Nucleus, EC 2.7.7.1, 2.7.7.18
   ATP + Nicotinate ribonucleotide -> PPi + Deamido-NAD  (cytosol)
   Genes: mul:MUL_3692 or gvg:HMPREF0421_20862

11. Nad(+) Synthase (Glutamine-Hydrolysing), EC 6.3.5.1
   L-Glutamine + Deamido-NAD + H2O + ATP -> NAD + PPi + AMP + L-Glutamate + 2 H+  (cytosol)
   Genes: gvg:HMPREF0421_20632

12. Deamino-NAD+ nucleotidohydrolase, EC 3.6.1.22, 3.6.1.9
   H2O + Deamido-NAD <-> AMP + 2 H+ + Nicotinate ribonucleotide  (cytosol)
   Genes: poc:NCTC13071_01717